Reactions with no subsystem in an organism or community that the file does not name (part 1 of 2)
Subsystem of adc_reversed (kulaj/SBML.jl), a genome-scale metabolic model of an organism or community that the file does not name. It holds 585 reactions.

1. re kill 1 payload t (mw2bf76e24_9f0e_4430_a7b5_a60c5189ea71)
   tumor_m1 -> tumor_m2  (tumor)

2. re kill 2 antibody t (mw01641e04_6ba9_4437_a25a_e489951b52b1)
   tumor_m2 -> tumor_m3  (tumor)

3. re kill 3 antibody t (mw0dc16014_d687_4a96_b9ad_54bf6cf5ded3)
   tumor_m3 -> tumor_m4  (tumor)

4. re kill 3 payload t (mw6c265e17_e5c8_4d2c_bf1c_cf1bfb07872f)
   tumor_m3 -> tumor_m4  (tumor)

5. re kill 2 payload t (mwc4e6ff27_a452_4002_8171_259628051f04)
   tumor_m2 -> tumor_m3  (tumor)

6. re adc 8a 2b linker cleavage p2 (mw6e05bcd6_c943_43e4_b4b8_02074da44680)
   adc 8a 2b p2 -> payload_p2 + adc 7a 2b p2  (plasma_peripheral)

7. re adc 7a 2b deactivation p2 (mw51b9b3ca_e901_4207_b71a_c9b56e14d2c9)
   adc 7a 2b p2 -> adc 6a 2b p2  (plasma_peripheral)

8. re adc 6a 2b deactivation p2 (mwa51cf87a_c08e_4645_b091_45265adae308)
   adc 6a 2b p2 -> adc 5a 2b p2  (plasma_peripheral)

9. re adc 5a 2b deactivation p2 (mw0059574e_6178_4b20_9dd5_2147daf2d65d)
   adc 5a 2b p2 -> adc 4a 2b p2  (plasma_peripheral)

10. re adc 4a 2b deactivation p2 (mw9106ac4d_8717_4b28_be37_302c63f180fc)
   adc 4a 2b p2 -> adc 3a 2b p2  (plasma_peripheral)

11. re adc 3a 2b deactivation p2 (mw4d350a97_ce10_47ce_870c_02490b15ded3)
   adc 3a 2b p2 -> adc 2a 2b p2  (plasma_peripheral)

12. re adc 2a 2b deactivation p2 (mw1e9e9ef5_0b39_402d_a91a_ab390716bd52)
   adc 2a 2b p2 -> adc 1a 2b p2  (plasma_peripheral)

13. re adc 1a 2b deactivation p2 (mw002665f7_c994_4fcb_a5f2_1b0c0ef0de3c)
   adc 1a 2b p2 -> adc 0a 2b p2  (plasma_peripheral)

14. re adc 0a 2b shed detachment p2 (mw3b4a873a_e4f3_49c7_9ae0_a8e3ad3b1be2)
   adc 0a 2b p2 -> adc 0a 1b p2  (plasma_peripheral)

15. re adc 0a 1b shed detachment p2 (mw05002fc0_51be_4651_8848_c1a0294667ba)
   adc 0a 1b p2 -> adc 0a 0b p2  (plasma_peripheral)

16. re adc 1a 2b linker cleavage p2 (mwf99bf23b_abd0_469a_85fc_0e8374c74533)
   adc 1a 2b p2 -> adc 0a 2b p2 + payload_p2  (plasma_peripheral)

17. re adc 1a 2b shed detachment p2 (mw77575db9_d34c_4d47_9eca_0f665fe37512)
   adc 1a 2b p2 -> adc 1a 1b p2  (plasma_peripheral)

18. re adc 1a 1b deactivation p2 (mwe96e6ede_a177_4543_9365_9fd7b7592ad3)
   adc 1a 1b p2 -> adc 0a 1b p2  (plasma_peripheral)

19. re adc 1a 1b linker cleavage p2 (mw13ad53cf_ddd3_43b3_89c8_554cba216d9c)
   adc 1a 1b p2 -> payload_p2 + adc 0a 1b p2  (plasma_peripheral)

20. re adc 1a 1b shed detachment p2 (mw87b87ff0_7873_4582_96e3_46f9c61f5907)
   adc 1a 1b p2 -> adc 1a 0b p2  (plasma_peripheral)

21. re adc 1a 0b linker cleavage p2 (mwbf84c263_4c9e_4698_9d7d_88d9415617e4)
   adc 1a 0b p2 -> payload_p2 + adc 0a 0b p2  (plasma_peripheral)

22. re adc 1a deactivation p2 (mw32430e13_9cd8_447e_9251_30e3b28d6566)
   adc 1a 0b p2 -> adc 0a 0b p2  (plasma_peripheral)

23. re adc 2a 2b linker cleavage p2 (mwecbe1bbf_617e_47ed_9a45_6e88ab16dba8)
   adc 2a 2b p2 -> adc 1a 2b p2 + payload_p2  (plasma_peripheral)

24. re adc 2a 2b shed detachment p2 (mwd21150a5_4881_45ff_a927_6cfff0047d61)
   adc 2a 2b p2 -> adc 2a 1b p2  (plasma_peripheral)

25. re adc 2a 1b deactivation p2 (mwc54d6fb0_0aa3_4bb9_9c88_b5361930181f)
   adc 2a 1b p2 -> adc 1a 1b p2  (plasma_peripheral)

26. re adc 2a 1b linker cleavage p2 (mwb52b1a53_a7f9_4dc4_bd9a_dffebfff3d69)
   adc 2a 1b p2 -> payload_p2 + adc 1a 1b p2  (plasma_peripheral)

27. re adc 2a 1b shed detachment p2 (mwe136d83a_c119_47cc_b667_1473d80ae4cb)
   adc 2a 1b p2 -> adc 2a 0b p2  (plasma_peripheral)

28. re adc 2a 0b linker cleavage p2 (mw5c5a785a_fb1a_40a2_bc58_5c1392ef76fb)
   adc 2a 0b p2 -> payload_p2 + adc 1a 0b p2  (plasma_peripheral)

29. re adc 2a deactivation p2 (mw914e4ac8_2d68_488a_9d09_39c79ee3bbd9)
   adc 2a 0b p2 -> adc 1a 0b p2  (plasma_peripheral)

30. re adc 3a 2b linker cleavage p2 (mwd9613221_1fc6_4aa5_9c7f_c8af45665810)
   adc 3a 2b p2 -> adc 2a 2b p2 + payload_p2  (plasma_peripheral)

31. re adc 3a 2b shed detachment p2 (mwf5353ba3_950a_42d2_b6e7_ca55449b8c02)
   adc 3a 2b p2 -> adc 3a 1b p2  (plasma_peripheral)

32. re adc 3a 1b deactivation p2 (mwf98a0296_15c1_4da0_9a5d_d55a7733f27f)
   adc 3a 1b p2 -> adc 2a 1b p2  (plasma_peripheral)

33. re adc 3a 1b linker cleavage p2 (mwcbfacac7_979d_488f_bf2a_add078e27c36)
   adc 3a 1b p2 -> payload_p2 + adc 2a 1b p2  (plasma_peripheral)

34. re adc 3a 1b shed detachment p2 (mwca8b5916_cdc8_4e86_ac4b_3a92527fe3dd)
   adc 3a 1b p2 -> adc 3a 0b p2  (plasma_peripheral)

35. re adc 3a 0b linker cleavage p2 (mwe500d5c3_6c2f_4500_b644_049e4679d0bc)
   adc 3a 0b p2 -> payload_p2 + adc 2a 0b p2  (plasma_peripheral)

36. re adc 3a deactivation p2 (mw754c7831_e494_47d7_ad14_0e874771ddc9)
   adc 3a 0b p2 -> adc 2a 0b p2  (plasma_peripheral)

37. re adc 4a 2b linker cleavage p2 (mw80049fab_50a8_41a2_a316_0a395fe55689)
   adc 4a 2b p2 -> adc 3a 2b p2 + payload_p2  (plasma_peripheral)

38. re adc 4a 2b shed detachment p2 (mwa0bf3bc7_5c2d_435b_a8fc_c363f4ce74f8)
   adc 4a 2b p2 -> adc 4a 1b p2  (plasma_peripheral)

39. re adc 4a 1b deactivation p2 (mwaf48e255_dedb_4b81_bf37_5f72a8b8a744)
   adc 4a 1b p2 -> adc 3a 1b p2  (plasma_peripheral)

40. re adc 4a 1b linker cleavage p2 (mwba9d539f_3da1_487a_a276_b8032d85b690)
   adc 4a 1b p2 -> payload_p2 + adc 3a 1b p2  (plasma_peripheral)

41. re adc 4a 1b shed detachment p2 (mw92037d5c_286e_46f6_8e3a_e01d3864ba3a)
   adc 4a 1b p2 -> adc 4a 0b p2  (plasma_peripheral)

42. re adc 4a 0b linker cleavage p2 (mw3bc40a8d_b982_49b1_af8d_fce4c7c0d22c)
   adc 4a 0b p2 -> payload_p2 + adc 3a 0b p2  (plasma_peripheral)

43. re adc 4a deactivation p2 (mw3faed678_67a3_4bab_afdd_bc8eb5d409f6)
   adc 4a 0b p2 -> adc 3a 0b p2  (plasma_peripheral)

44. re adc 5a 2b linker cleavage p2 (mw2575fdef_5d9c_4219_b462_d5f70bca9055)
   adc 5a 2b p2 -> adc 4a 2b p2 + payload_p2  (plasma_peripheral)

45. re adc 5a 2b shed detachment p2 (mw17615231_eef4_4762_bcb2_2101c272ad9e)
   adc 5a 2b p2 -> adc 5a 1b p2  (plasma_peripheral)

46. re adc 5a 1b deactivation p2 (mw4eafcdd7_cc20_44d0_afb2_792798f16f96)
   adc 5a 1b p2 -> adc 4a 1b p2  (plasma_peripheral)

47. re adc 5a 1b linker cleavage p2 (mw1e3f0dec_6c28_4650_b83c_0244a0fc792d)
   adc 5a 1b p2 -> payload_p2 + adc 4a 1b p2  (plasma_peripheral)

48. re adc 5a 1b shed detachment p2 (mw31292e97_302c_41af_af4d_4b927d4bb9ad)
   adc 5a 1b p2 -> adc 5a 0b p2  (plasma_peripheral)

49. re adc 5a 0b linker cleavage p2 (mw8b5c51e6_d22a_4697_bb28_e9083dfac493)
   adc 5a 0b p2 -> payload_p2 + adc 4a 0b p2  (plasma_peripheral)

50. re adc 5a deactivation p2 (mw1e0921df_7f2a_44eb_ae41_50501fc37ab1)
   adc 5a 0b p2 -> adc 4a 0b p2  (plasma_peripheral)

51. re adc 6a 2b linker cleavage p2 (mwc6e5be18_4557_4d1f_b8cb_4b3fb9d3a0a8)
   adc 6a 2b p2 -> adc 5a 2b p2 + payload_p2  (plasma_peripheral)

52. re adc 6a 2b shed detachment p2 (mw2ef12529_acf8_47d2_a4fa_890050939b3c)
   adc 6a 2b p2 -> adc 6a 1b p2  (plasma_peripheral)

53. re adc 6a 1b deactivation p2 (mwbbcd0187_d925_4a39_a333_1ce8ab0258e0)
   adc 6a 1b p2 -> adc 5a 1b p2  (plasma_peripheral)

54. re adc 6a 1b linker cleavage p2 (mw09fbb991_d970_45f3_9e6f_4a1c1a739515)
   adc 6a 1b p2 -> payload_p2 + adc 5a 1b p2  (plasma_peripheral)

55. re adc 6a 1b shed detachment p2 (mwb47f4056_7cbc_4bb6_8048_bc345ed2aaec)
   adc 6a 1b p2 -> adc 6a 0b p2  (plasma_peripheral)

56. re adc 6a 0b linker cleavage p2 (mwadced02c_5d1c_4fb2_95b7_54fb251ab0e3)
   adc 6a 0b p2 -> adc 5a 0b p2 + payload_p2  (plasma_peripheral)

57. re adc 6a deactivation p2 (mw3eb6dbb7_429c_4202_a7ea_c0001413bc74)
   adc 6a 0b p2 -> adc 5a 0b p2  (plasma_peripheral)

58. re adc 7a 2b linker cleavage p2 (mwc445b197_4f5c_4653_99e2_1e31acf056c7)
   adc 7a 2b p2 -> adc 6a 2b p2 + payload_p2  (plasma_peripheral)

59. re adc 7a 2b shed detachment p2 (mw7fa54867_76f6_432c_b205_5f82ce61d4f8)
   adc 7a 2b p2 -> adc 7a 1b p2  (plasma_peripheral)

60. re adc 7a 1b deactivation p2 (mwb1e27497_d73c_47a2_9fa7_26b5a2cc5572)
   adc 7a 1b p2 -> adc 6a 1b p2  (plasma_peripheral)

61. re adc 7a 1b linker cleavage p2 (mw99e48408_581c_4da3_a580_e565c1c0cc67)
   adc 7a 1b p2 -> payload_p2 + adc 6a 1b p2  (plasma_peripheral)

62. re adc 7a 1b shed detachment p2 (mw8be23de1_8983_4fcf_9fa7_02fdd9742202)
   adc 7a 1b p2 -> adc 7a 0b p2  (plasma_peripheral)

63. re adc 7a 0b linker cleavage p2 (mw664e8b39_4d02_455a_b0a0_3bb88f082c81)
   adc 7a 0b p2 -> payload_p2 + adc 6a 0b p2  (plasma_peripheral)

64. re adc 7a deactivation p2 (mwbb7848d6_11e6_47d4_9778_4f0d90638e57)
   adc 7a 0b p2 -> adc 6a 0b p2  (plasma_peripheral)

65. re adc 8a 2b deactivation p2 (mw8f863422_28cd_41b3_903f_897a010b33aa)
   adc 8a 2b p2 -> adc 7a 2b p2  (plasma_peripheral)

66. re adc 8a 2b shed detachment p2 (mwb22eed8e_e3aa_4214_9c45_16316cbd1d65)
   adc 8a 2b p2 -> adc 8a 1b p2  (plasma_peripheral)

67. re adc 8a 1b linker cleavage p2 (mwc70bb9ad_599a_4e03_b1b0_3f7584e5f35d)
   adc 8a 1b p2 -> payload_p2 + adc 7a 1b p2  (plasma_peripheral)

68. re adc 8a 1b deactivation p2 (mw17ad8383_7baa_403e_b2b6_142791e112eb)
   adc 8a 1b p2 -> adc 7a 1b p2  (plasma_peripheral)

69. re adc 8a 1b shed detachment p2 (mw03c4a11e_b4de_40e4_8cad_de7ee0806f35)
   adc 8a 1b p2 -> adc 8a 0b p2  (plasma_peripheral)

70. re adc 8a 0b linker cleavage p2 (mwcdcee275_b7d4_4c4e_99b2_31834119aeb8)
   adc 8a 0b p2 -> payload_p2 + adc 7a 0b p2  (plasma_peripheral)

71. re adc 8a deactivation p2 (mwb2225e7f_dc28_49fe_836c_45ab98d51b75)
   adc 8a 0b p2 -> adc 7a 0b p2  (plasma_peripheral)

72. re adc 8a 0b 1ag deg e (mwee89f365_e853_46ff_a4fa_f7a7964595d8)
   adc 8a 0b 1ag e -> 8 payload_e  (endosome)

73. re adc 8a 0b 2ag deg e (mw998dcb81_2d35_47b4_b4a5_f4f09f450063)
   adc 8a 0b 2ag e -> 8 payload_e  (endosome)

74. re adc 8a 1b 1ag deg e (mwb6c62fff_e53a_484b_bbb4_1120481d8723)
   adc 8a 1b 1ag e -> 8 payload_e  (endosome)

75. re adc 8a 0b 1ag deactivation e (mw98d512fe_124a_41f3_88bb_917121bdb393)
   adc 8a 0b 1ag e -> adc 7a 0b 1ag e  (endosome)

76. re adc 7a 0b 1ag deg e (mwb28df57f_e273_4557_9545_91ec4d47d71c)
   adc 7a 0b 1ag e -> 7 payload_e  (endosome)

77. re adc 7a 0b 1ag linker cleavage e (mw230fe8e2_d68a_430a_9b2e_7f915f2d954d)
   adc 7a 0b 1ag e -> payload_e + adc 6a 0b 1ag e  (endosome)

78. re adc 6a 0b 1ag deg e (mw32758ebb_092d_43c3_99da_022234fa8de0)
   adc 6a 0b 1ag e -> 6 payload_e  (endosome)

79. re adc 6a 0b 1ag linker cleavage e (mw2e27ea19_305e_4427_8979_f033f72c81ae)
   adc 6a 0b 1ag e -> payload_e + adc 5a 0b 1ag e  (endosome)

80. re adc 5a 0b 1ag deg e (mw0707d963_44f8_470c_b5f4_b3b1986114cb)
   adc 5a 0b 1ag e -> 5 payload_e  (endosome)

81. re adc 5a 0b 1ag linker cleavage e (mw70d54660_43f9_488d_860f_4ceab93b107d)
   adc 5a 0b 1ag e -> payload_e + adc 4a 0b 1ag e  (endosome)

82. re adc 4a 0b 1ag deg e (mw7037fcf9_8cf3_49b7_ba7a_95f4190476c9)
   adc 4a 0b 1ag e -> 4 payload_e  (endosome)

83. re adc 4a 0b 1ag linker cleavage e (mwa44dd5cb_7be0_4731_bec6_b1ff565b5356)
   adc 4a 0b 1ag e -> payload_e + adc 3a 0b 1ag e  (endosome)

84. re adc 3a 0b 1ag deg e (mwac3e4387_e444_41d9_a2eb_149468f75cd2)
   adc 3a 0b 1ag e -> 3 payload_e  (endosome)

85. re adc 3a 0b 1ag linker cleavage e (mwf5362ccc_cd4a_44fa_88f2_53492e39488e)
   adc 3a 0b 1ag e -> payload_e + adc 2a 0b 1ag e  (endosome)

86. re adc 2a 0b 1ag deg e (mw7197410f_6ddf_4b77_87bb_a704a5efd761)
   adc 2a 0b 1ag e -> 2 payload_e  (endosome)

87. re adc 2a 0b 1ag linker cleavage e (mwb7e8059a_7287_4746_802f_99fe1e3410e9)
   adc 2a 0b 1ag e -> payload_e + adc 1a 0b 1ag e  (endosome)

88. re adc 1a 0b 1ag deg e (mwb6656169_38d8_4a33_8ed4_11d29f83476b)
   adc 1a 0b 1ag e -> payload_e  (endosome)

89. re adc 1a 0b 1ag linker cleavage e (mw7dab6e33_faea_4422_a6c0_5ba5ed2db1ed)
   adc 1a 0b 1ag e -> payload_e + adc 0a 0b 1ag e  (endosome)

90. re adc 1a 0b 1ag deactivation e (mw2a3f494f_dc40_481a_9d50_ca5ccb6fc440)
   adc 1a 0b 1ag e -> adc 0a 0b 1ag e  (endosome)

91. re adc 2a 0b 1ag deactivation (mw4c968290_2ad7_4bae_ab4c_d1fdee0db62e)
   adc 2a 0b 1ag e -> adc 1a 0b 1ag e  (endosome)

92. re adc 3a 0b 1a deactivation e (mw100e42a1_3da7_4a67_9d40_aa47ced045d2)
   adc 3a 0b 1ag e -> adc 2a 0b 1ag e  (endosome)

93. re adc 4a 0b 1ag deactivation e (mw69a0415d_eaa1_4dfa_aaca_7f4513f72675)
   adc 4a 0b 1ag e -> adc 3a 0b 1ag e  (endosome)

94. re adc 5a 0b 1ag deactivation e (mw07d6bf15_5a00_401a_b532_03970e16d417)
   adc 5a 0b 1ag e -> adc 4a 0b 1ag e  (endosome)

95. re adc 6a 0b 1ag deactivation e (mw4dde43a0_2a1c_413b_8911_0dcc891e872a)
   adc 6a 0b 1ag e -> adc 5a 0b 1ag e  (endosome)

96. re adc 7a 0b 1ag deactivation e (mw5fa0c0bc_ad85_40fd_b228_e97c7c9614a6)
   adc 7a 0b 1ag e -> adc 6a 0b 1ag e  (endosome)

97. re adc 8a 0b 1ag linker cleavage e (mw8c7d1cbb_7e66_4e28_a023_16be0427d136)
   adc 8a 0b 1ag e -> adc 7a 0b 1ag e + payload_e  (endosome)

98. re adc 8a 0b 2ag deactivation e (mw72462dfb_3a0d_4ce9_81e8_8cc1633fd9be)
   adc 8a 0b 2ag e -> adc 7a 0b 2ag e  (endosome)

99. re adc 7a 0b 2ag deg e (mw12f5dd23_8f04_40d3_9d90_6a42e5888bb7)
   adc 7a 0b 2ag e -> 7 payload_e  (endosome)

100. re adc 7a 0b 2ag linker cleavage e (mwfbf5b227_df0f_482b_b870_4e1f62138fb7)
   adc 7a 0b 2ag e -> payload_e + adc 6a 0b 2ag e  (endosome)

101. re adc 6a 0b 2ag deg e (mwb53c6748_2511_43b2_82d2_c746418c6a13)
   adc 6a 0b 2ag e -> 6 payload_e  (endosome)

102. re adc 6a 0b 2ag linker cleavage e (mwab717288_0fc2_4325_93ee_13ba31fea00e)
   adc 6a 0b 2ag e -> payload_e + adc 5a 0b 2ag e  (endosome)

103. re adc 5a 0b 2ag deg e (mw1512eace_1c06_4280_9b06_bcf77a0eb240)
   adc 5a 0b 2ag e -> 5 payload_e  (endosome)

104. re adc 5a 0b 2ag linker cleavage e (mwc058943b_df21_4b17_ad3a_d7cd569a3df6)
   adc 5a 0b 2ag e -> payload_e + adc 4a 0b 2ag e  (endosome)

105. re adc 4a 0b 2ag deg e (mw237ab523_1115_4f56_ad84_0083939492ba)
   adc 4a 0b 2ag e -> 4 payload_e  (endosome)

106. re adc 4a 0b 2ag linker cleavage e (mwc35a53fe_6fb0_44bb_9468_d5cce17345c0)
   adc 4a 0b 2ag e -> payload_e + adc 3a 0b 2ag e  (endosome)

107. re adc 3a 0b 2ag deg e (mw3e31709e_caf0_4030_ae10_7f5fce1434da)
   adc 3a 0b 2ag e -> 3 payload_e  (endosome)

108. re adc 3a 0b 2ag linker cleavage e (mwcb2fa951_b93e_49b4_a29b_f7765c6545c5)
   adc 3a 0b 2ag e -> payload_e + adc 2a 0b 2ag e  (endosome)

109. re adc 2a 0b 2ag deg e (mwef4be8cf_f3ac_4b9f_867b_436da26df9d6)
   adc 2a 0b 2ag e -> 2 payload_e  (endosome)

110. re adc 2a 0b 2ag linker cleavage e (mw13fad553_9e44_47b6_b296_dc614d4bed72)
   adc 2a 0b 2ag e -> payload_e + adc 1a 0b 2ag e  (endosome)

111. re adc 1a 0b 2ag deg e (mwd95e85f8_fd45_4909_9a64_f19513a5134b)
   adc 1a 0b 2ag e -> payload_e  (endosome)

112. re adc 1a 0b 2ag linker cleavage e (mwb3e10700_0a15_411c_9da5_71c86d5d89cd)
   adc 1a 0b 2ag e -> payload_e + adc 0a 0b 2ag e  (endosome)

113. re adc 1a 0b 2ag deactivation e (mwd2c46398_4a08_4452_a02b_f38d4764bc34)
   adc 1a 0b 2ag e -> adc 0a 0b 2ag e  (endosome)

114. re adc 2a 0b 2ag deactivation e (mw8f9a16e3_d1d9_4e5e_b1cf_7c470d4f168b)
   adc 2a 0b 2ag e -> adc 1a 0b 2ag e  (endosome)

115. re adc 3a 0b 2ag deactivation e (mwe4d8444f_6866_4b36_b308_e3f03b3624b5)
   adc 3a 0b 2ag e -> adc 2a 0b 2ag e  (endosome)

116. re adc 4a 0b 2ag deactivation e (mw4cfa897e_70ba_46c7_badf_91e30d95570e)
   adc 4a 0b 2ag e -> adc 3a 0b 2ag e  (endosome)

117. re adc 5a 0b 2ag deactivation e (mwd5b2255a_127b_402a_aeb2_0d6f5d4d82ca)
   adc 5a 0b 2ag e -> adc 4a 0b 2ag e  (endosome)

118. re adc 6a 0b 2ag deactivation e (mw23c31a56_6a9e_4421_806b_a67fd35c25b9)
   adc 6a 0b 2ag e -> adc 5a 0b 2ag e  (endosome)

119. re adc 7a 0b 2ag deactivation e (mw6a3a63b3_daa1_4973_9ac6_029a54d90ccf)
   adc 7a 0b 2ag e -> adc 6a 0b 2ag e  (endosome)

120. re adc 8a 0b 2ag linker cleavage e (mw721e27e7_ec48_4ffe_ae24_378df0f6b793)
   adc 8a 0b 2ag e -> payload_e + adc 7a 0b 2ag e  (endosome)

121. re adc 8a 1b 1ag deactivation e (mw941d02fe_8be4_4440_a657_176ebfb2e486)
   adc 8a 1b 1ag e -> adc 7a 1b 1ag e  (endosome)

122. re adc 7a 1b 1ag deg e (mwe90d113e_a454_45d6_b73f_e4bc8351a84a)
   adc 7a 1b 1ag e -> 7 payload_e  (endosome)

123. re adc 7a 1b 1ag linker cleavage e (mw1299d41c_1c06_4e93_abd6_07ea90b7f9dc)
   adc 7a 1b 1ag e -> adc 6a 1b 1ag e + payload_e  (endosome)

124. re adc 6a 1b 1ag deg e (mwed2fb30b_1d8c_49cf_998e_bb28e5a1b0d1)
   adc 6a 1b 1ag e -> 6 payload_e  (endosome)

125. re adc 6a 1b 1ag linker cleavage e (mw3320866d_88ea_4c48_b26c_54faa01d5073)
   adc 6a 1b 1ag e -> adc 5a 1b 1ag e + payload_e  (endosome)

126. re adc 5a 1b 1ag deg e (mw4076bea0_e097_4fad_aa75_198ce8e803eb)
   adc 5a 1b 1ag e -> 5 payload_e  (endosome)

127. re adc 5a 1b 1ag linker cleavage e (mw8d2b0c27_d361_4d93_ae89_53df1b2773c2)
   adc 5a 1b 1ag e -> adc 4a 1b 1ag e + payload_e  (endosome)

128. re adc 4a 1b 1ag deg e (mw09563fcf_3df2_4bd8_8464_b1d40fb90dbe)
   adc 4a 1b 1ag e -> 4 payload_e  (endosome)

129. re adc 4a 1b 1ag linker cleavage e (mwf5a1ab4c_ccc4_4930_8a70_6f2846270bef)
   adc 4a 1b 1ag e -> adc 3a 1b 1ag e + payload_e  (endosome)

130. re adc 3a 1b 1ag deg e (mwb965e470_6aca_4913_9da5_5754c47d7067)
   adc 3a 1b 1ag e -> 3 payload_e  (endosome)

131. re adc 3a 1b 1ag linker cleavage e (mw55693248_9b25_49e0_920f_bc35517aa690)
   adc 3a 1b 1ag e -> adc 2a 1b 1ag e + payload_e  (endosome)

132. re adc 2a 1b 1ag deg e (mwd40f7a83_8c75_40c6_9b46_5a3a3d347001)
   adc 2a 1b 1ag e -> 2 payload_e  (endosome)

133. re adc 2a 1b 1ag linker cleavage e (mw8480b810_ad6f_469e_a3db_6d322dcc04c9)
   adc 2a 1b 1ag e -> adc 1a 1b 1ag e + payload_e  (endosome)

134. re adc 1a 1b 1ag deg e (mwbd6cee9c_f865_4d0b_9232_f420997cf2e3)
   adc 1a 1b 1ag e -> payload_e  (endosome)

135. re adc 1a 1b 1ag linker cleavage e (mw02e0ac94_6c8f_4175_a65f_cae80ee4cdf4)
   adc 1a 1b 1ag e -> adc 0a 1b 1ag e + payload_e  (endosome)

136. re adc 1a 1b 1ag deactivation e (mw9812ffee_c6f1_4235_a1ba_45d761b35a9d)
   adc 1a 1b 1ag e -> adc 0a 1b 1ag e  (endosome)

137. re adc 2a 1b 1ag deactivation e (mwf4137b8f_9d0f_4bb2_9511_cb742779636b)
   adc 2a 1b 1ag e -> adc 1a 1b 1ag e  (endosome)

138. re adc 3a 1b 1ag deactivation e (mwf1cd4f0e_7c4b_41a3_b357_ad0a188ce06c)
   adc 3a 1b 1ag e -> adc 2a 1b 1ag e  (endosome)

139. re adc 4a 1b 1ag deactivation e (mwa43f1671_2473_41b6_98b3_91f74b6ec2ef)
   adc 4a 1b 1ag e -> adc 3a 1b 1ag e  (endosome)

140. re adc 5a 1b 1ag deactivation e (mwffd0bd76_4e1d_4398_afdd_92503316567a)
   adc 5a 1b 1ag e -> adc 4a 1b 1ag e  (endosome)

141. re adc 6a 1b 1ag deactivation e (mw62797124_0738_4010_ab25_43bd7e23f455)
   adc 6a 1b 1ag e -> adc 5a 1b 1ag e  (endosome)

142. re adc 7a 1b 1ag deactivation e (mw69b5515d_f12e_4faa_b6cc_8bfbdad37bba)
   adc 7a 1b 1ag e -> adc 6a 1b 1ag e  (endosome)

143. re adc 8a 1b 1ag linker cleavage e (mw3e5fc59d_5537_4ca3_b231_57e587ec6ea1)
   adc 8a 1b 1ag e -> adc 7a 1b 1ag e + payload_e  (endosome)

144. re kill 1 antibody t (mw12fa6856_afed_48a8_b421_cce2ded932fb)
   tumor_m1 -> tumor_m2  (tumor)

145. ADC PK (mwf01c6eaa_49c3_48ac_b08c_8ecd9dd6db71)
   ->

146. ADC platform overview (mw3179e046_1550_4ed7_b12b_0572e6b1237e)
   ->

147. ADC conversions (mwdf322087_2b95_4887_b767_19661d9b21bb)
   ->

148. Shed antigen in plasma (mw6a0154c6_e112_4955_a6b2_480ae04ef1e9)
   ->

149. Tumor transport (mwbf08b82e_91fe_4001_b6ea_ed9f911e95ee)
   ->

150. Free Soluble Species (mwe2ec0e2f_126e_43c7_81e9_03d8641895b4)
   ->

151. Deactivation/deconjugation (mw691a0b5c_613d_46b0_bdc6_03a0d29c42f3)
   ->

152. Shed binding 1, deact/decon (mwabef6a0b_c4f5_4960_8886_1dcb14d275a0)
   ->

153. Shed binding 2, deact/decon (mw5e115476_5e53_4748_a629_ff878216fc83)
   ->

154. Cell binding 1, deact/decon (mwa6d2e451_d8f0_4dfc_9e2b_27e0d008a967)
   ->

155. Cell binding 2, deact/decon (mw6ebbf71f_2e43_4b3d_ae2b_540aa52441ed)
   ->

156. Cell binding 3, deact/decon (mw0521aed1_39ae_490c_b5d3_0e6934b2ff40)
   ->

157. Soluble antigen capture (mwc5979a3b_0359_478c_9364_5944362ec4c5)
   ->

158. Surface antigen tracking (mwb1d00e2f_6467_4152_afbe_62e5aef45e77)
   ->

159. Tumor growth (mw61ec42cd_6822_42d8_95f9_fdf20cdea7f0)
   ->

160. Antigen tracking (mw8d312b9c_a28f_4ab5_81d7_e414696604d5)
   ->

161. Intracellular payload (mw42aa0bed_e827_4085_b1da_16b71bb773bc)
   ->

162. Intracellular tracking (mwbaa366e7_d750_48d0_a4c7_2a4cb8e9699a)
   ->

163. re adc 7a 0b linker cleavage p1 (mw01c194c0_eef3_41b4_805b_7e1e05e96198)
   adc 7a 0b p1 -> adc 6a 0b p1 + payload_p1  (plasma_central)

164. re adc 6a 0b linker cleavage p1 (mwdc09877c_99d6_489a_bb87_b1d8f2c9a406)
   adc 6a 0b p1 -> adc 5a 0b p1 + payload_p1  (plasma_central)

165. re adc 5a 0b linker cleavage p1 (mw82743946_2074_47ba_864e_ea0e15676221)
   adc 5a 0b p1 -> adc 4a 0b p1 + payload_p1  (plasma_central)

166. re adc 4a 0b linker cleavage p1 (mw9a4e854f_5d44_4325_b65a_ed7a83902467)
   adc 4a 0b p1 -> adc 3a 0b p1 + payload_p1  (plasma_central)

167. re adc 3a 0b linker cleavage p1 (mweef7ec0e_e8a6_4f89_bde0_0178e910c546)
   adc 3a 0b p1 -> adc 2a 0b p1 + payload_p1  (plasma_central)

168. re adc 2a 0b linker cleavage p1 (mwd3b0a4ef_c22a_4987_ae2e_d0fb0f12ffe8)
   adc 2a 0b p1 -> adc 1a 0b p1 + payload_p1  (plasma_central)

169. re adc 1a 0b linker cleavage p1 (mwf45d242b_b153_44e4_a843_e166fbbce731)
   adc 1a 0b p1 -> adc 0a 0b p1 + payload_p1  (plasma_central)

170. re adc 0a 0b shed binding p1 (mwe89b3b25_d741_43dc_afa8_a6b9a8bfe3c5)
   shed_p1 + adc 0a 0b p1 -> adc 0a 1b p1  (plasma_central)

171. re adc 0a 1b shed binding p1 (mw6adf9c7c_4150_4cb6_b9b5_f3bbf17e52d0)
   adc 0a 1b p1 + shed_p1 -> adc 0a 2b p1  (plasma_central)

172. mw6adf9c7c_4150_4cb6_b9b5_f3bbf17e52d0_reverse
   adc 0a 2b p1 -> adc 0a 1b p1 + shed_p1  (plasma_central)

173. re adc 7a 0b shed binding p1 (mw14532e0a_880a_4747_a864_017f81f69e43)
   adc 7a 0b p1 + shed_p1 -> adc 7a 1b p1  (plasma_central)

174. re adc 7a 1b deactivation (mw2c7c15eb_ee95_4331_acc0_fa4cfd20f686)
   adc 7a 1b p1 -> adc 6a 1b p1  (plasma_central)

175. re adc 6a 1b deactivation (mw16a71562_621c_43f6_b36d_8812d3e11d0b)
   adc 6a 1b p1 -> adc 5a 1b p1  (plasma_central)

176. re adc 5a 1b deactivation (mwe56b10dc_a646_4eb8_87e6_7ef3798fcb59)
   adc 5a 1b p1 -> adc 4a 1b p1  (plasma_central)

177. re adc 4a 1b deactivation (mw8920ff86_7034_4a3f_abd7_5ab3d84281be)
   adc 4a 1b p1 -> adc 3a 1b p1  (plasma_central)

178. re adc 3a 1b deactivation (mw6fe3802e_10b9_45bc_a592_0589120f797c)
   adc 3a 1b p1 -> adc 2a 1b p1  (plasma_central)

179. re adc 2a 1b deactivation (mw0c3e9c0a_96e2_4d33_a84a_8b83deeb60a0)
   adc 2a 1b p1 -> adc 1a 1b p1  (plasma_central)

180. re adc 1a 1b deactivation (mwcca7d24a_8d71_4cc3_bc93_a33def640fbb)
   adc 1a 1b p1 -> adc 0a 1b p1  (plasma_central)

181. mwe89b3b25_d741_43dc_afa8_a6b9a8bfe3c5_reverse
   adc 0a 1b p1 -> shed_p1 + adc 0a 0b p1  (plasma_central)

182. re adc 6a 0b shed binding p1 (mw92156828_e59b_4037_b3ab_3da6c959bd1e)
   adc 6a 0b p1 + shed_p1 -> adc 6a 1b p1  (plasma_central)

183. re adc 6a 1b linker cleavage (mw10eb2b90_73ba_451c_97dc_b927e69a7796)
   adc 6a 1b p1 -> adc 5a 1b p1 + payload_p1  (plasma_central)

184. re adc 5a 1b linker cleavage (mw98d963e0_e44b_48e9_8a1e_5e3868d57f61)
   adc 5a 1b p1 -> adc 4a 1b p1 + payload_p1  (plasma_central)

185. re adc 4a 1b linker cleavage (mw8449b69c_71b1_491a_82f2_7ac646882b33)
   adc 4a 1b p1 -> adc 3a 1b p1 + payload_p1  (plasma_central)

186. re adc 3a 1b linker cleavage (mw1b15419c_7dfe_4b92_baf1_f98cbbecb943)
   adc 3a 1b p1 -> adc 2a 1b p1 + payload_p1  (plasma_central)

187. re adc 2a 1b linker cleavage (mwe80ca854_4a16_4e6f_bc72_c44fa1d1d0de)
   adc 2a 1b p1 -> adc 1a 1b p1 + payload_p1  (plasma_central)

188. re adc 1a 1b linker cleavage (mwf9c9a47e_02e4_4acd_bd38_de1c08fa1c69)
   adc 1a 1b p1 -> adc 0a 1b p1 + payload_p1  (plasma_central)

189. re adc 1a 1b shed binding p1 (mw9932b63b_73a9_45e2_80d0_d0ba80fb9d36)
   adc 1a 1b p1 + shed_p1 -> adc 1a 2b p1  (plasma_central)

190. re adc 1a 2b deactivation (mwcccb24a5_ff32_463a_bde7_175a0dd3a3ce)
   adc 1a 2b p1 -> adc 0a 2b p1  (plasma_central)

191. re adc 1a 2b linker cleavage (mwfde801e2_f25b_48ad_b4c7_1e1d14758e92)
   adc 1a 2b p1 -> adc 0a 2b p1 + payload_p1  (plasma_central)

192. re adc 1a 2b clearance to payload p1 (mw2d57b041_0fff_4350_a563_66132ab148b7)
   adc 1a 2b p1 -> payload_p1  (plasma_central)

193. mw9932b63b_73a9_45e2_80d0_d0ba80fb9d36_reverse
   adc 1a 2b p1 -> adc 1a 1b p1 + shed_p1  (plasma_central)

194. re adc 1a 1b clearance to payload p1 (mwfae6be0e_856d_4081_8f21_6a43373418dd)
   adc 1a 1b p1 -> payload_p1  (plasma_central)

195. mwba31fe60_7e60_40aa_8155_2a9a4a27c166_reverse
   adc 1a 1b p1 -> shed_p1 + adc 1a 0b p1  (plasma_central)

196. re adc 5a 0b shed binding p1 (mw0381c41e_1240_43dc_a4ba_c1e9a6439da0)
   adc 5a 0b p1 + shed_p1 -> adc 5a 1b p1  (plasma_central)

197. re adc 5a 1b shed binding p1 (mwfc510ffc_f2bd_49b4_b14e_9dc7383448e5)
   adc 5a 1b p1 + shed_p1 -> adc 5a 2b p1  (plasma_central)

198. re adc 5a 2b deactivation (mw86f0ac75_a44c_4b49_b7bd_5a549915a95c)
   adc 5a 2b p1 -> adc 4a 2b p1  (plasma_central)

199. re adc 4a 2b deactivation (mw7a32959b_9a39_4dff_a119_725957e4c7ca)
   adc 4a 2b p1 -> adc 3a 2b p1  (plasma_central)

200. re adc 3a 2b deactivation (mw215b3484_f675_4cc5_b49d_e6dac75d55c8)
   adc 3a 2b p1 -> adc 2a 2b p1  (plasma_central)

201. re adc 2a 2b deactivation (mw215e6ee0_dab2_4b22_9965_d5318e197796)
   adc 2a 2b p1 -> adc 1a 2b p1  (plasma_central)

202. re adc 2a 2b linker cleavage (mw0a1bb86a_83c8_483f_becd_b413656b0756)
   adc 2a 2b p1 -> adc 1a 2b p1 + payload_p1  (plasma_central)

203. re adc 2a 2b clearance to payload p1 (mwe8b3cb7a_a3dc_4862_9b20_189479289433)
   adc 2a 2b p1 -> 2 payload_p1  (plasma_central)

204. mw47463674_deac_4200_98a7_52976d563bea_reverse
   adc 2a 2b p1 -> adc 2a 1b p1 + shed_p1  (plasma_central)

205. re adc 4a 0b shed binding p1 (mw4dae745c_cbc3_4319_8807_d076453bcd04)
   adc 4a 0b p1 + shed_p1 -> adc 4a 1b p1  (plasma_central)

206. re adc 4a 1b shed binding p1 (mwe4dc216d_7765_4877_82f7_8a6377d37d7c)
   adc 4a 1b p1 + shed_p1 -> adc 4a 2b p1  (plasma_central)

207. re adc 4a 2b linker cleavage (mw26758d3c_d33e_4ece_b6a4_5b0b66dc07ac)
   adc 4a 2b p1 -> adc 3a 2b p1 + payload_p1  (plasma_central)

208. re adc 3a 2b linker cleavage (mwc2682d75_82e5_4b50_96c2_0cbd41850529)
   adc 3a 2b p1 -> adc 2a 2b p1 + payload_p1  (plasma_central)

209. re adc 3a 2b clearance to payload p1 (mw4605b1c9_229d_42b0_ba39_3171e986e894)
   adc 3a 2b p1 -> 3 payload_p1  (plasma_central)

210. mw6514061d_046f_4797_9980_c49d2ccce0ef_reverse
   adc 3a 2b p1 -> adc 3a 1b p1 + shed_p1  (plasma_central)

211. re adc 3a 0b shed binding p1 (mw7363785b_14ef_46de_a3c6_ae9ab87c4d17)
   shed_p1 + adc 3a 0b p1 -> adc 3a 1b p1  (plasma_central)

212. re adc 3a 1b shed binding p1 (mw6514061d_046f_4797_9980_c49d2ccce0ef)
   adc 3a 1b p1 + shed_p1 -> adc 3a 2b p1  (plasma_central)

213. re adc 3a 1b clearance to payload p1 (mw362de324_0303_4049_965d_1517778550fa)
   adc 3a 1b p1 -> 3 payload_p1  (plasma_central)

214. mw7363785b_14ef_46de_a3c6_ae9ab87c4d17_reverse
   adc 3a 1b p1 -> adc 3a 0b p1 + shed_p1  (plasma_central)

215. re adc 3a 0b deactivation p1 (mwfffb08d6_47a0_4fbd_963b_a14df984ae64)
   adc 3a 0b p1 -> adc 2a 0b p1  (plasma_central)

216. re adc 2a 0b shed binding p1 (mwd1ce6cbb_0b4b_49e4_ae57_0894959bd638)
   shed_p1 + adc 2a 0b p1 -> adc 2a 1b p1  (plasma_central)

217. re adc 2a 1b shed binding p1 (mw47463674_deac_4200_98a7_52976d563bea)
   adc 2a 1b p1 + shed_p1 -> adc 2a 2b p1  (plasma_central)

218. re adc 2a 1b clearance to payload p1 (mw3e782e5e_becb_4e5c_bf43_e740b8e925c0)
   adc 2a 1b p1 -> 2 payload_p1  (plasma_central)

219. mwd1ce6cbb_0b4b_49e4_ae57_0894959bd638_reverse
   adc 2a 1b p1 -> shed_p1 + adc 2a 0b p1  (plasma_central)

220. re adc 2a 0b deactivation p1 (mw8b754e6e_ab93_4f83_aa41_1623f0b79d07)
   adc 2a 0b p1 -> adc 1a 0b p1  (plasma_central)

221. re adc 1a 0b shed binding p1 (mwba31fe60_7e60_40aa_8155_2a9a4a27c166)
   shed_p1 + adc 1a 0b p1 -> adc 1a 1b p1  (plasma_central)

222. re adc 1a 0b deactivation p1 (mwc2ea9f9e_65e8_4826_bfca_393d30b1d4c3)
   adc 1a 0b p1 -> adc 0a 0b p1  (plasma_central)

223. re adc 1a 0b clearance to payload p1 (mw8c748163_2359_4760_a358_02c79d8b0449)
   adc 1a 0b p1 -> payload_p1  (plasma_central)

224. re adc 2a 0b clearance to payload p1 (mwa7d8bf9b_f758_4a11_8a70_1d384ddcdf74)
   adc 2a 0b p1 -> 2 payload_p1  (plasma_central)

225. re adc 7a 1b shed binding p1 (mwe2535d04_2b4b_4c3b_bf9e_fab63f8656b3)
   adc 7a 1b p1 + shed_p1 -> adc 7a 2b p1  (plasma_central)

226. re adc 7a 2b deactivation (mwc99539f1_67fe_41db_bd70_743bdb7dfad8)
   adc 7a 2b p1 -> adc 6a 2b p1  (plasma_central)

227. re adc 6a 2b deactivation (mw42b3dcae_baae_4289_a7b2_cbdb86ef52ce)
   adc 6a 2b p1 -> adc 5a 2b p1  (plasma_central)

228. re adc 5a 2b linker cleavage (mw3ea1a310_6a68_4294_8ced_3b697ef093e3)
   adc 5a 2b p1 -> adc 4a 2b p1 + payload_p1  (plasma_central)

229. re adc 4a 2b clearance to payload p1 (mw95617e64_cf92_47c5_b7a9_bd9f63dac965)
   adc 4a 2b p1 -> 4 payload_p1  (plasma_central)

230. mwe4dc216d_7765_4877_82f7_8a6377d37d7c_reverse
   adc 4a 2b p1 -> adc 4a 1b p1 + shed_p1  (plasma_central)

231. re adc 4a 1b clearance to payload p1 (mwaf74c0da_7689_487c_8ade_26eea0b0a49a)
   adc 4a 1b p1 -> 4 payload_p1  (plasma_central)

232. mw4dae745c_cbc3_4319_8807_d076453bcd04_reverse
   adc 4a 1b p1 -> adc 4a 0b p1 + shed_p1  (plasma_central)

233. re adc 4a 0b deactivation p1 (mw43789e68_0d6c_48fe_b4c4_dc9364a27c2e)
   adc 4a 0b p1 -> adc 3a 0b p1  (plasma_central)

234. re adc 3a 0b clearance to payload p1 (mwfd8d9eee_0a4e_4681_8ec6_c032d977090e)
   adc 3a 0b p1 -> 3 payload_p1  (plasma_central)

235. re adc 4a 0b clearance to payload p1 (mw8cbcc2f2_14ea_4bb5_9b05_3742be130f51)
   adc 4a 0b p1 -> 4 payload_p1  (plasma_central)

236. re adc 6a 1b shed binding p1 (mw3fa8c9cf_6b27_4a7d_ba70_5883e95664c0)
   adc 6a 1b p1 + shed_p1 -> adc 6a 2b p1  (plasma_central)

237. re adc 6a 2b linker cleavage (mw7265e195_77ac_48ed_9941_c5cc4bed9f1f)
   adc 6a 2b p1 -> adc 5a 2b p1 + payload_p1  (plasma_central)

238. re adc 5a 2b clearance to payload p1 (mwf29dc4a1_78f0_4d49_85ad_6bfc10c1ffca)
   adc 5a 2b p1 -> 5 payload_p1  (plasma_central)

239. mwfc510ffc_f2bd_49b4_b14e_9dc7383448e5_reverse
   adc 5a 2b p1 -> adc 5a 1b p1 + shed_p1  (plasma_central)

240. re adc 5a 1b clearance to payload p1 (mw8e96fcf8_aa4e_4d51_974d_369cecbe97f8)
   adc 5a 1b p1 -> 5 payload_p1  (plasma_central)

241. mw0381c41e_1240_43dc_a4ba_c1e9a6439da0_reverse
   adc 5a 1b p1 -> adc 5a 0b p1 + shed_p1  (plasma_central)

242. re adc 8a 0b shed binding p1 (mwb9836fa0_769b_42da_9528_0e6141434108)
   adc 8a 0b p1 + shed_p1 -> adc 8a 1b p1  (plasma_central)

243. re adc 8a 1b clearance to payload p1 (mw3a2a7628_909b_41e6_93c8_c7a39d644e33)
   adc 8a 1b p1 -> 8 payload_p1  (plasma_central)

244. re adc 8a 1b linker cleavage (mw65d29b53_7510_465f_a505_4551703554c9)
   adc 8a 1b p1 -> adc 7a 1b p1 + payload_p1  (plasma_central)

245. re adc 7a 1b linker cleavage (mw9e149f22_35e1_42d1_ada4_0e1c40a66872)
   adc 7a 1b p1 -> adc 6a 1b p1 + payload_p1  (plasma_central)

246. re adc 6a 1b clearance to payload p1 (mw2d17f2ba_f09c_48f8_8660_5cec5975bdc9)
   adc 6a 1b p1 -> 6 payload_p1  (plasma_central)

247. mw92156828_e59b_4037_b3ab_3da6c959bd1e_reverse
   adc 6a 1b p1 -> adc 6a 0b p1 + shed_p1  (plasma_central)

248. re adc 6a 0b deactivation p1 (mw00b8dbfc_e9b9_4aff_a905_811958aed050)
   adc 6a 0b p1 -> adc 5a 0b p1  (plasma_central)

249. re adc 5a 0b deactivation p1 (mwc550232d_c37e_45ab_8852_9230b78da41d)
   adc 5a 0b p1 -> adc 4a 0b p1  (plasma_central)

250. re adc 5a 0b clearance to payload p1 (mw61ee32a4_2817_4a32_ba94_f4cd47fcea3d)
   adc 5a 0b p1 -> 5 payload_p1  (plasma_central)

251. re adc 6a 0b clearance to payload p1 (mw5ae1e35a_9c0b_4a5e_8683_dea1bd967e91)
   adc 6a 0b p1 -> 6 payload_p1  (plasma_central)

252. re adc 8a 1b shed binding p1 (mw440678a1_8cca_45e0_962e_b947f4bda5ad)
   shed_p1 + adc 8a 1b p1 -> adc 8a 2b p1  (plasma_central)

253. re adc 8a 2b deactivation (mwf2e56cb6_1c43_4604_8aa1_44d661f7fdac)
   adc 8a 2b p1 -> adc 7a 2b p1  (plasma_central)

254. re adc 7a 2b linker cleavage (mwcbacde3c_b82f_467b_a5ea_5fbabe73ff11)
   adc 7a 2b p1 -> adc 6a 2b p1 + payload_p1  (plasma_central)

255. re adc 6a 2b clearance to payload p1 (mw1f6d952e_dd4f_447f_848b_34b0e91ffbaa)
   adc 6a 2b p1 -> 6 payload_p1  (plasma_central)

256. mw3fa8c9cf_6b27_4a7d_ba70_5883e95664c0_reverse
   adc 6a 2b p1 -> adc 6a 1b p1 + shed_p1  (plasma_central)

257. re adc 7a 2b clearance to payload p1 (mwc5c58526_f0d9_4ac6_b584_8b11141e6756)
   adc 7a 2b p1 -> 7 payload_p1  (plasma_central)

258. mwe2535d04_2b4b_4c3b_bf9e_fab63f8656b3_reverse
   adc 7a 2b p1 -> adc 7a 1b p1 + shed_p1  (plasma_central)

259. re adc 7a 1b clearance to payload p1 (mwa3ffc55c_211a_4f86_b33d_b9d6ecc07ad9)
   adc 7a 1b p1 -> 7 payload_p1  (plasma_central)

260. mw14532e0a_880a_4747_a864_017f81f69e43_reverse
   adc 7a 1b p1 -> adc 7a 0b p1 + shed_p1  (plasma_central)

261. re adc 7a 0b deactivation p1 (mw06bffece_398e_4dd8_9c33_977baedf9618)
   adc 7a 0b p1 -> adc 6a 0b p1  (plasma_central)

262. re adc 7a 0b clearance to payload p1 (mw278ffd90_9320_4292_add7_28d3bbe5c60c)
   adc 7a 0b p1 -> 7 payload_p1  (plasma_central)

263. re adc 8a 2b linker cleavage (mw68399067_5c91_4013_b451_fb0ed43dca28)
   adc 8a 2b p1 -> adc 7a 2b p1 + payload_p1  (plasma_central)

264. re adc 8a 2b clearance to payload p1 (mwe91ede17_bf23_4a24_ba6c_cab0ed1bc658)
   adc 8a 2b p1 -> 8 payload_p1  (plasma_central)

265. mw440678a1_8cca_45e0_962e_b947f4bda5ad_reverse
   adc 8a 2b p1 -> adc 8a 1b p1 + shed_p1  (plasma_central)

266. re adc 8a 1b deactivation (mwb853b3ce_8845_4170_bec0_90a164eff99c)
   adc 8a 1b p1 -> adc 7a 1b p1  (plasma_central)

267. mwb9836fa0_769b_42da_9528_0e6141434108_reverse
   adc 8a 1b p1 -> adc 8a 0b p1 + shed_p1  (plasma_central)

268. re adc 8a 0b clearance to payload p1 (mw8e3ea46e_bd25_49b5_8ae5_992d4509b974)
   adc 8a 0b p1 -> 8 payload_p1  (plasma_central)

269. re adc 8a 0b linker cleavage p1 (mw1bbb0b34_b406_49a0_9231_b10c3e34ce2d)
   adc 8a 0b p1 -> adc 7a 0b p1 + payload_p1  (plasma_central)

270. re adc 8a 0b deactivation p1 (mw46f855f7_0236_4e1a_83cd_ecc7f77b01c8)
   adc 8a 0b p1 -> adc 7a 0b p1  (plasma_central)

271. re adc 1a linker cleavage t (mwcc3df722_1bb8_4e08_821f_8c5c9d16085f)
   adc 1a 0b t -> adc 0a 0b t + payload_t  (tumor)

272. re adc 0a binding (mwcde30274_a3ec_4bba_b652_7220ad516d97)
   ag surface t + adc 0a 0b t -> adc 0a 0b 1ag  (tumor)

273. re adc 0a 1ag endocytosis cytoplasm (mw7d1a345e_6124_4336_9cfa_7fc9d4b3bc95)
   adc 0a 0b 1ag -> ag surface t  (tumor)

274. re adc 7a binding (mw9497076f_1b3f_4a9d_bef4_12cd28dc1a1e)
   ag surface t + adc 7a 0b t -> adc 7a 0b 1ag  (tumor)

275. re adc 7a 0b 1ag deactivation t (mw13bcf76b_9197_4de9_90db_97590921f42e)
   adc 7a 0b 1ag -> adc 6a 0b 1ag  (tumor)

276. re adc 6a 0b 1ag linker cleavage t (mw768641d4_d3f5_4d67_8a72_8bc78337f942)
   adc 6a 0b 1ag -> adc 5a 0b 1ag + payload_t  (tumor)

277. re adc 5a 0b 1ag linker cleavage t (mwb3b9192a_d882_4df3_8fdc_611f34bb5f64)
   adc 5a 0b 1ag -> adc 4a 0b 1ag + payload_t  (tumor)

278. re adc 4a 0b 1ag deactivation t (mw1dba95db_7568_4776_a240_52fca772614a)
   adc 4a 0b 1ag -> adc 3a 0b 1ag  (tumor)

279. re adc 3a 0b 1ag linker cleavage t (mw4aff4695_3e8e_48ff_8723_15e7f59084a1)
   adc 3a 0b 1ag -> adc 2a 0b 1ag + payload_t  (tumor)

280. re adc 2a 0b 1ag deactivation t (mwb64b5a74_b6a0_4c72_8cd8_21bf369cd70d)
   adc 2a 0b 1ag -> adc 1a 0b 1ag  (tumor)

281. re adc 1a 0b 1ag linker cleavage t (mwa05b9d77_6713_4796_8f7b_21f75063268c)
   adc 1a 0b 1ag -> adc 0a 0b 1ag + payload_t  (tumor)

282. re adc 0a 1ag binding (mwff364950_fd02_4a1e_a433_ac37a6b3f163)
   ag surface t + adc 0a 0b 1ag -> adc 0a 0b 2ag  (tumor)

283. re adc 0a 2ag endocytosis cytoplasm (mwfd5d4dce_a0bc_4508_be0f_b765c120aab8)
   adc 0a 0b 2ag -> 2 ag surface t  (tumor)

284. mw896bc66f_d101_405e_87cd_7fb2dab6a502
   ag surface t + adc 6a 0b t -> adc 6a 0b 1ag  (tumor)